# Biosynthesis of amino acids - Butyricimonas virosa
KEGG pathway bvir01230
Organism: Butyricimonas virosa (Prokaryotes > Bacteria > Bacteroidota > Butyricimonas)
The steps and any description are KEGG's general ones. This genome's genes are matched to them by orthology.
Class: Pathway map

This map presents a modular architecture of the biosynthesis pathways of twenty amino acids, which may be viewed as consisting of the core part and its extensions. The core part is the KEGG module for conversion of three-carbon compounds from glyceraldehyde-3P to pyruvate, together with the pathways around serine and glycine. This KEGG module is the most conserved one in the KEGG MODULE database and is found in almost all the completely sequenced genomes. The extensions are the pathways containing the reaction modules RM001, RM033, RM032, and RM002 for biosynthesis of branched-chain amino acids (left) and basic amino acids (bottom), and the pathways for biosynthesis of histidine and aromatic amino acids (top right). It is interesting to note that the so-called essential amino acids that cannot be synthesized in human and other organisms generally appear in these extensions. Furthermore, the bottom extension of basic amino acids appears to be most divergent containing multiple pathways for lysine biosynthesis and multiple gene sets for arginine biosynthesis.

Histidine biosynthesis, PRPP => histidine (module M00026, complete in this genome)
(1) 5-Phospho-alpha-D-ribose 1-diphosphate => 1-(5-Phospho-D-ribosyl)-ATP. 1-(5-Phospho-D-ribosyl)-ATP + Diphosphate <=> ATP + 5-Phospho-alpha-D-ribose 1-diphosphate (R01071, EC 2.4.2.17). Catalysed by ATP phosphoribosyltransferase: I6J59_08790.
(2) 1-(5-Phospho-D-ribosyl)-ATP => Phosphoribosyl-AMP. 1-(5-Phospho-D-ribosyl)-ATP + H2O <=> Phosphoribosyl-AMP + Diphosphate (R04035, EC 3.6.1.31). Catalysed by phosphoribosyl-AMP cyclohydrolase / phosphoribosyl-ATP pyrophosphohydrolase: I6J59_08825.
(3) Phosphoribosyl-AMP => 5-(5-Phospho-D-ribosylaminoformimino)-1-(5-phosphoribosyl)-imidazole-4-carboxamide. Phosphoribosyl-AMP + H2O <=> 5-(5-Phospho-D-ribosylaminoformimino)-1-(5-phosphoribosyl)-imidazole-4-carboxamide (R04037, EC 3.5.4.19). Catalysed by phosphoribosyl-AMP cyclohydrolase / phosphoribosyl-ATP pyrophosphohydrolase: I6J59_08825.
(4) 5-(5-Phospho-D-ribosylaminoformimino)-1-(5-phosphoribosyl)-imidazole-4-carboxamide <=> N-(5'-Phospho-D-1'-ribulosylformimino)-5-amino-1-(5''-phospho-D-ribosyl)-4-imidazolecarboxamide (R04640, EC 5.3.1.16). Catalysed by phosphoribosylformimino-5-aminoimidazole carboxamide ribotide isomerase: I6J59_08815.
(5) N-(5'-Phospho-D-1'-ribulosylformimino)-5-amino-1-(5''-phospho-D-ribosyl)-4-imidazolecarboxamide => D-erythro-1-(Imidazol-4-yl)glycerol 3-phosphate. N-(5'-Phospho-D-1'-ribulosylformimino)-5-amino-1-(5''-phospho-D-ribosyl)-4-imidazolecarboxamide + L-Glutamine <=> D-erythro-1-(Imidazol-4-yl)glycerol 3-phosphate + 1-(5'-Phosphoribosyl)-5-amino-4-imidazolecarboxamide + L-Glutamate (R04558, EC 4.3.2.10). Catalysed by imidazole glycerol-phosphate synthase subunit HisF: hisF (I6J59_08820); imidazole glycerol-phosphate synthase subunit HisH: hisH (I6J59_08810).
(6) D-erythro-1-(Imidazol-4-yl)glycerol 3-phosphate => 3-(Imidazol-4-yl)-2-oxopropyl phosphate. D-erythro-1-(Imidazol-4-yl)glycerol 3-phosphate <=> 3-(Imidazol-4-yl)-2-oxopropyl phosphate + H2O (R03457, EC 4.2.1.19). Catalysed by imidazoleglycerol-phosphate dehydratase / histidinol-phosphatase: hisB (I6J59_08805).
(7) 3-(Imidazol-4-yl)-2-oxopropyl phosphate => L-Histidinol phosphate. L-Histidinol phosphate + 2-Oxoglutarate <=> 3-(Imidazol-4-yl)-2-oxopropyl phosphate + L-Glutamate (R03243, EC 2.6.1.9). Catalysed by histidinol-phosphate aminotransferase: I6J59_07115, hisC (I6J59_08800).
(8) L-Histidinol phosphate => L-Histidinol. L-Histidinol phosphate + H2O <=> L-Histidinol + Orthophosphate (R03013, EC 3.1.3.15). Catalysed by imidazoleglycerol-phosphate dehydratase / histidinol-phosphatase: hisB; histidinol-phosphatase (PHP family): I6J59_09845.
(9) L-Histidinol => L-Histidinal. L-Histidinol + NAD+ <=> L-Histidinal + NADH + H+ (R03012, EC 1.1.1.23). Catalysed by histidinol dehydrogenase: hisD (I6J59_08795).
(10) L-Histidinal => L-Histidine. L-Histidinal + H2O + NAD+ <=> L-Histidine + NADH + H+ (R01163, EC 1.1.1.23). Catalysed by histidinol dehydrogenase: hisD.

Lysine biosynthesis, DAP dehydrogenase pathway, aspartate => lysine (module M00526, complete in this genome)
(1) L-Aspartate => 4-Phospho-L-aspartate. ATP + L-Aspartate <=> ADP + 4-Phospho-L-aspartate (R00480, EC 2.7.2.4). Catalysed by aspartate kinase: I6J59_01570, I6J59_18025.
(2) 4-Phospho-L-aspartate => L-Aspartate 4-semialdehyde. L-Aspartate 4-semialdehyde + Orthophosphate + NADP+ <=> 4-Phospho-L-aspartate + NADPH + H+ (R02291, EC 1.2.1.11). Catalysed by aspartate-semialdehyde dehydrogenase: I6J59_04865.
(3) L-Aspartate 4-semialdehyde => (2S,4S)-4-Hydroxy-2,3,4,5-tetrahydrodipicolinate. L-Aspartate 4-semialdehyde + Pyruvate <=> (2S,4S)-4-Hydroxy-2,3,4,5-tetrahydrodipicolinate + H2O (R10147, EC 4.3.3.7). Catalysed by 4-hydroxy-tetrahydrodipicolinate synthase: I6J59_18080.
(4) (2S,4S)-4-Hydroxy-2,3,4,5-tetrahydrodipicolinate => 2,3,4,5-Tetrahydrodipicolinate. 2,3,4,5-Tetrahydrodipicolinate + NAD+ + H2O <=> (2S,4S)-4-Hydroxy-2,3,4,5-tetrahydrodipicolinate + NADH + H+ (R04198, EC 1.17.1.8). Catalysed by 4-hydroxy-tetrahydrodipicolinate reductase: dapB (I6J59_10800). Alternatively: 2,3,4,5-Tetrahydrodipicolinate + NADP+ + H2O <=> (2S,4S)-4-Hydroxy-2,3,4,5-tetrahydrodipicolinate + NADPH + H+ (R04199, EC 1.17.1.8). Catalysed by 4-hydroxy-tetrahydrodipicolinate reductase: dapB.
(5) 2,3,4,5-Tetrahydrodipicolinate => L-2-Amino-6-oxoheptanedioate. L-2-Amino-6-oxoheptanedioate <=> 2,3,4,5-Tetrahydrodipicolinate + H2O (R04336). Non-enzymatic.
(6) L-2-Amino-6-oxoheptanedioate => meso-2,6-Diaminoheptanedioate. meso-2,6-Diaminoheptanedioate + NADP+ + H2O <=> L-2-Amino-6-oxoheptanedioate + Ammonia + NADPH + H+ (R02755, EC 1.4.1.16). Catalysed by diaminopimelate dehydrogenase: I6J59_03595.
(7) meso-2,6-Diaminoheptanedioate => L-Lysine. meso-2,6-Diaminoheptanedioate <=> L-Lysine + CO2 (R00451, EC 4.1.1.20). Catalysed by diaminopimelate decarboxylase: lysA (I6J59_18030).

Glycolysis, core module involving three-carbon compounds (module M00002, complete in this genome)
(1) Glycerone phosphate <=> D-Glyceraldehyde 3-phosphate. D-Glyceraldehyde 3-phosphate <=> Glycerone phosphate (R01015, EC 5.3.1.1). Catalysed by triosephosphate isomerase (TIM): I6J59_14405.
(2) D-Glyceraldehyde 3-phosphate <=> 3-Phospho-D-glyceroyl phosphate. D-Glyceraldehyde 3-phosphate + Orthophosphate + NAD+ <=> 3-Phospho-D-glyceroyl phosphate + NADH + H+ (R01061, EC 1.2.1.12). Catalysed by glyceraldehyde 3-phosphate dehydrogenase (phosphorylating): gap (I6J59_09875).
(3) 3-Phospho-D-glyceroyl phosphate <=> 3-Phospho-D-glycerate. ATP + 3-Phospho-D-glycerate <=> ADP + 3-Phospho-D-glyceroyl phosphate (R01512, EC 2.7.2.3). Catalysed by phosphoglycerate kinase: I6J59_04680.
(4) 3-Phospho-D-glycerate <=> 2-Phospho-D-glycerate. 2-Phospho-D-glycerate <=> 3-Phospho-D-glycerate (R01518, EC 5.4.2.11, 5.4.2.12). Catalysed by 2,3-bisphosphoglycerate-dependent phosphoglycerate mutase: gpmA (I6J59_16490); 2,3-bisphosphoglycerate-independent phosphoglycerate mutase: I6J59_00045.
(5) 2-Phospho-D-glycerate <=> Phosphoenolpyruvate. 2-Phospho-D-glycerate <=> Phosphoenolpyruvate + H2O (R00658, EC 4.2.1.11). Catalysed by enolase 1/2/3: eno (I6J59_00495).
(6) Phosphoenolpyruvate => Pyruvate. ATP + Pyruvate <=> ADP + Phosphoenolpyruvate (R00200, EC 2.7.1.40). Catalysed by pyruvate kinase: pyk (I6J59_09505).

Pentose phosphate pathway, non-oxidative phase, fructose-6P => ribose-5P (module M00007, complete in this genome)
(1) D-Fructose 6-phosphate + D-Glyceraldehyde 3-phosphate <=> D-Erythrose 4-phosphate + D-Xylulose 5-phosphate (R01067, EC 2.2.1.1). Catalysed by transketolase: I6J59_12335, I6J59_14335, I6J59_14340.
(2) D-Erythrose 4-phosphate + D-Fructose 6-phosphate <=> Sedoheptulose 7-phosphate + D-Glyceraldehyde 3-phosphate. Sedoheptulose 7-phosphate + D-Glyceraldehyde 3-phosphate <=> D-Erythrose 4-phosphate + D-Fructose 6-phosphate (R08575, EC 2.2.1.2). Catalysed by transaldolase: fsa (I6J59_17970).
(3) Sedoheptulose 7-phosphate + D-Glyceraldehyde 3-phosphate <=> D-Ribose 5-phosphate + D-Xylulose 5-phosphate (R01641, EC 2.2.1.1). Catalysed by transketolase: I6J59_12335, I6J59_14335, I6J59_14340.
(4) D-Xylulose 5-phosphate <=> D-Ribulose 5-phosphate. D-Ribulose 5-phosphate <=> D-Xylulose 5-phosphate (R01529, EC 5.1.3.1). Catalysed by ribulose-phosphate 3-epimerase: I6J59_12265.
(5) D-Ribulose 5-phosphate <=> D-Ribose 5-phosphate. D-Ribose 5-phosphate <=> D-Ribulose 5-phosphate (R01056, EC 5.3.1.6). Catalysed by ribose 5-phosphate isomerase B: rpiB (I6J59_04725).

Arginine biosynthesis, ornithine => arginine (module M00844, complete in this genome)
(1) Carbamoyl phosphate + L-Ornithine => L-Citrulline. Carbamoyl phosphate + L-Ornithine <=> Orthophosphate + L-Citrulline (R01398, EC 2.1.3.3). Catalysed by ornithine carbamoyltransferase: I6J59_17925.
(2) L-Citrulline + L-Aspartate => N-(L-Arginino)succinate. ATP + L-Citrulline + L-Aspartate <=> AMP + Diphosphate + N-(L-Arginino)succinate (R01954, EC 6.3.4.5). Catalysed by argininosuccinate synthase: I6J59_04270.
(3) N-(L-Arginino)succinate => L-Arginine + Fumarate. N-(L-Arginino)succinate <=> Fumarate + L-Arginine (R01086, EC 4.3.2.1). Catalysed by argininosuccinate lyase: argH (I6J59_04295).

Arginine biosynthesis, glutamate => acetylcitrulline => arginine (module M00845, partly present)
(1) L-Glutamate => N-Acetyl-L-glutamate. Reaction R00259. No gene is listed for this step.
(2) N-Acetyl-L-glutamate => N-Acetyl-L-glutamate 5-phosphate. ATP + N-Acetyl-L-glutamate <=> ADP + N-Acetyl-L-glutamate 5-phosphate (R02649, EC 2.7.2.8). Catalysed by acetylglutamate kinase: argB (I6J59_04285).
(3) N-Acetyl-L-glutamate 5-phosphate => N-Acetyl-L-glutamate 5-semialdehyde. N-Acetyl-L-glutamate 5-semialdehyde + Orthophosphate + NADP+ <=> N-Acetyl-L-glutamate 5-phosphate + NADPH + H+ (R03443, EC 1.2.1.38). Catalysed by N-acetyl-gamma-glutamyl-phosphate reductase: I6J59_04275.
(4) N-Acetyl-L-glutamate 5-semialdehyde => N-Acetylornithine. N-Acetylornithine + 2-Oxoglutarate <=> N-Acetyl-L-glutamate 5-semialdehyde + L-Glutamate (R02283, EC 2.6.1.11). Catalysed by acetylornithine/N-succinyldiaminopimelate aminotransferase: I6J59_04280.
(5) N-Acetylornithine + Carbamoyl phosphate => N-Acetyl-L-citrulline. Reaction R07245. No gene is listed for this step.
(6) N-Acetyl-L-citrulline => L-Citrulline. N-Acetyl-L-citrulline + H2O <=> Acetate + L-Citrulline (R09107, EC 3.5.1.16). Catalysed by acetylornithine deacetylase: I6J59_04290.
(7) L-Citrulline + L-Aspartate => N-(L-Arginino)succinate. Reaction R01954 (I6J59_04270), as in step 2 of module M00844.
(8) N-(L-Arginino)succinate => L-Arginine + Fumarate. Reaction R01086 (argH), as in step 3 of module M00844.

Shikimate pathway, phosphoenolpyruvate + erythrose-4P => chorismate (module M00022, partly present)
(1) Phosphoenolpyruvate + D-Erythrose 4-phosphate => 2-Dehydro-3-deoxy-D-arabino-heptonate 7-phosphate. Reaction R01826. No gene is listed for this step.
(2) 2-Dehydro-3-deoxy-D-arabino-heptonate 7-phosphate => 3-Dehydroquinate. 2-Dehydro-3-deoxy-D-arabino-heptonate 7-phosphate <=> 3-Dehydroquinate + Orthophosphate (R03083, EC 4.2.3.4). Catalysed by 3-dehydroquinate synthase: aroB (I6J59_04435).
(3) 3-Dehydroquinate => 3-Dehydroshikimate. 3-Dehydroquinate <=> 3-Dehydroshikimate + H2O (R03084, EC 4.2.1.10). Catalysed by 3-dehydroquinate dehydratase II: aroQ (I6J59_09500).
(4) 3-Dehydroshikimate => Shikimate. Reaction R02413. No gene is listed for this step.
(5) Shikimate => Shikimate 3-phosphate. ATP + Shikimate <=> ADP + Shikimate 3-phosphate (R02412, EC 2.7.1.71). Catalysed by shikimate kinase: I6J59_09110.
(6) Shikimate 3-phosphate => 5-O-(1-Carboxyvinyl)-3-phosphoshikimate. Phosphoenolpyruvate + Shikimate 3-phosphate <=> Orthophosphate + 5-O-(1-Carboxyvinyl)-3-phosphoshikimate (R03460, EC 2.5.1.19). Catalysed by 3-phosphoshikimate 1-carboxyvinyltransferase: I6J59_04440.
(7) 5-O-(1-Carboxyvinyl)-3-phosphoshikimate => Chorismate. 5-O-(1-Carboxyvinyl)-3-phosphoshikimate <=> Chorismate + Orthophosphate (R01714, EC 4.2.3.5). Catalysed by chorismate synthase: aroC (I6J59_14445).

Cysteine biosynthesis, methionine => cysteine (module M00609, partly present)
(1) L-Methionine => S-Adenosyl-L-methionine. Orthophosphate + Diphosphate + S-Adenosyl-L-methionine <=> ATP + L-Methionine + H2O (R00177, EC 2.5.1.6). Catalysed by S-adenosylmethionine synthetase: I6J59_18645.
(2) S-Adenosyl-L-methionine => S-Adenosyl-L-homocysteine. Reaction R10404. No gene is listed for this step.
(3) S-Adenosyl-L-homocysteine => S-Ribosyl-L-homocysteine. S-Adenosyl-L-homocysteine + H2O <=> S-Ribosyl-L-homocysteine + Adenine (R00194, EC 3.2.2.9). Catalysed by adenosylhomocysteine nucleosidase: I6J59_07570.
(4) S-Ribosyl-L-homocysteine => L-Homocysteine. S-Ribosyl-L-homocysteine <=> (S)-4,5-Dihydroxypentane-2,3-dione + L-Homocysteine (R01291, EC 4.4.1.21). Catalysed by S-ribosylhomocysteine lyase: I6J59_07575.
(5) L-Homocysteine => L-Cystathionine. Reaction R10305. No gene is listed for this step.
(6) L-Cystathionine => L-Cysteine. Reaction R01001. No gene is listed for this step.

Serine biosynthesis, glycerate-3P => serine (module M00020, partly present)
(1) 3-Phospho-D-glycerate <=> 3-Phosphonooxypyruvate. 3-Phospho-D-glycerate + NAD+ <=> 3-Phosphonooxypyruvate + NADH + H+ (R01513, EC 1.1.1.95). Catalysed by D-3-phosphoglycerate dehydrogenase / 2-oxoglutarate reductase: I6J59_17905.
(2) 3-Phosphonooxypyruvate <=> O-Phospho-L-serine. O-Phospho-L-serine + 2-Oxoglutarate <=> 3-Phosphonooxypyruvate + L-Glutamate (R04173, EC 2.6.1.52). Catalysed by phosphoserine aminotransferase: serC (I6J59_17910).
(3) O-Phospho-L-serine => L-Serine. Reaction R00582. No gene is listed for this step.

Formaldehyde assimilation, ribulose monophosphate pathway (module M00345, partly present)
(1) D-Ribulose 5-phosphate + Formaldehyde <=> D-arabino-Hex-3-ulose 6-phosphate. Reaction R05338. No gene is listed for this step.
(2) D-arabino-Hex-3-ulose 6-phosphate <=> D-Fructose 6-phosphate. Reaction R05339. No gene is listed for this step.
(3) D-Fructose 6-phosphate <=> D-Fructose 1,6-bisphosphate. ATP + D-Fructose 6-phosphate <=> ADP + D-Fructose 1,6-bisphosphate (R00756, EC 2.7.1.11). Catalysed by 6-phosphofructokinase 1: pfkA (I6J59_16580); ATP-dependent phosphofructokinase / diphosphate-dependent phosphofructokinase: I6J59_18005.
(4) D-Fructose 1,6-bisphosphate <=> D-Glyceraldehyde 3-phosphate. D-Fructose 1,6-bisphosphate <=> Glycerone phosphate + D-Glyceraldehyde 3-phosphate (R01068, EC 4.1.2.13). Catalysed by fructose-bisphosphate aldolase, class II: I6J59_05100; fructose-bisphosphate aldolase, class I: I6J59_08485.

Further reactions
* 3-Methyl-2-oxobutanoic acid <=> L-Valine. L-Valine + 2-Oxoglutarate <=> 3-Methyl-2-oxobutanoic acid + L-Glutamate (R01214, EC 2.6.1.42). Catalysed by branched-chain amino acid aminotransferase: I6J59_12190.
* (S)-3-Methyl-2-oxopentanoic acid <=> L-Isoleucine. L-Isoleucine + 2-Oxoglutarate <=> (S)-3-Methyl-2-oxopentanoic acid + L-Glutamate (R02199, EC 2.6.1.42). Catalysed by branched-chain amino acid aminotransferase: I6J59_12190.
* N-Succinyl-2-L-amino-6-oxoheptanedioate => N-Succinyl-LL-2,6-diaminoheptanedioate. N-Succinyl-LL-2,6-diaminoheptanedioate + 2-Oxoglutarate <=> N-Succinyl-2-L-amino-6-oxoheptanedioate + L-Glutamate (R04475, EC 2.6.1.17). Catalysed by acetylornithine/N-succinyldiaminopimelate aminotransferase: I6J59_04280.
* L-Cystathionine => L-Homocysteine. L-Cystathionine + H2O <=> L-Homocysteine + Ammonia + Pyruvate (R01286, EC 4.4.1.13). Catalysed by cysteine-S-conjugate beta-lyase: I6J59_03575.
* L-Homocysteine => L-Methionine. 5-Methyltetrahydrofolate + L-Homocysteine <=> Tetrahydrofolate + L-Methionine (R00946, EC 2.1.1.13). Catalysed by 5-methyltetrahydrofolate--homocysteine methyltransferase: metH (I6J59_10575).
* Chorismate => Anthranilate. Chorismate + Ammonia <=> Anthranilate + Pyruvate + H2O (R00985, EC 4.1.3.27). Catalysed by anthranilate synthase component II: I6J59_14070.
* Chorismate => Anthranilate. Chorismate + L-Glutamine <=> Anthranilate + Pyruvate + L-Glutamate (R00986, EC 4.1.3.27). Catalysed by anthranilate synthase component II: I6J59_14070.
* Indoleglycerol phosphate => L-Tryptophan. L-Serine + Indoleglycerol phosphate <=> L-Tryptophan + D-Glyceraldehyde 3-phosphate + H2O (R02722, EC 4.2.1.20). Catalysed by tryptophan synthase beta chain: I6J59_18015.
* N-Acetylornithine => L-Ornithine. N-Acetylornithine + H2O <=> Acetate + L-Ornithine (R00669, EC 3.5.1.16). Catalysed by acetylornithine deacetylase: I6J59_04290.
* (R)-2-Methylmalate => 2-Methylmaleate. (R)-2-Methylmalate <=> 2-Methylmaleate + H2O (R03896, EC 4.2.1.35). Catalysed by 3-isopropylmalate/(R)-2-methylmalate dehydratase large subunit: I6J59_11670.
* 2-Methylmaleate => D-erythro-3-Methylmalate. 2-Methylmaleate + H2O <=> D-erythro-3-Methylmalate (R03898, EC 4.2.1.35). Catalysed by 3-isopropylmalate/(R)-2-methylmalate dehydratase large subunit: I6J59_11670.
* Chorismate <=> Prephenate (R01715, EC 5.4.99.5). Catalysed by chorismate mutase: I6J59_02995.
* Phenylpyruvate => L-Phenylalanine. L-Phenylalanine + 2-Oxoglutarate <=> Phenylpyruvate + L-Glutamate (R00694, EC 2.6.1.1, 2.6.1.9). Catalysed by aspartate aminotransferase: I6J59_02830, I6J59_06530; histidinol-phosphate aminotransferase: I6J59_07115, hisC.
* 3-(4-Hydroxyphenyl)pyruvate => L-Tyrosine. L-Tyrosine + 2-Oxoglutarate <=> 3-(4-Hydroxyphenyl)pyruvate + L-Glutamate (R00734, EC 2.6.1.1, 2.6.1.9). Catalysed by aspartate aminotransferase: I6J59_02830, I6J59_06530; histidinol-phosphate aminotransferase: I6J59_07115, hisC.
* D-Ribose 5-phosphate => 5-Phospho-alpha-D-ribose 1-diphosphate. ATP + D-Ribose 5-phosphate <=> AMP + 5-Phospho-alpha-D-ribose 1-diphosphate (R01049, EC 2.7.6.1). Catalysed by ribose-phosphate pyrophosphokinase: I6J59_02185.
* Pyruvate => Oxaloacetate. ATP + Pyruvate + HCO3- <=> ADP + Orthophosphate + Oxaloacetate (R00344, EC 6.4.1.1). Catalysed by pyruvate carboxylase subunit B: I6J59_14820.
* alpha-Isopropylmalate => (2R,3S)-3-Isopropylmalate. (2R,3S)-3-Isopropylmalate <=> alpha-Isopropylmalate (R10170, EC 4.2.1.33). Catalysed by 3-isopropylmalate/(R)-2-methylmalate dehydratase large subunit: I6J59_11670.
* L-Aspartate <=> Oxaloacetate. L-Aspartate + 2-Oxoglutarate <=> Oxaloacetate + L-Glutamate (R00355, EC 2.6.1.1). Catalysed by aspartate aminotransferase: I6J59_02830, I6J59_06530.
* L-Aspartate => L-Asparagine. ATP + L-Aspartate + L-Glutamine + H2O <=> AMP + Diphosphate + L-Asparagine + L-Glutamate (R00578, EC 6.3.5.4). Catalysed by asparagine synthase (glutamine-hydrolysing): asnB (I6J59_01680).
* L-Glutamate => L-Glutamine. ATP + L-Glutamate + Ammonia <=> ADP + Orthophosphate + L-Glutamine (R00253, EC 6.3.1.2). Catalysed by glutamine synthetase: I6J59_10090, I6J59_18335.
* L-Glutamine => L-Glutamate. 2 L-Glutamate + NADP+ <=> L-Glutamine + 2-Oxoglutarate + NADPH + H+ (R00114, EC 1.4.1.13). Catalysed by glutamate synthase (NADPH) small chain: I6J59_15235.
* L-Threonine <=> Glycine. L-Threonine <=> Glycine + Acetaldehyde (R00751, EC 4.1.2.48). Catalysed by threonine aldolase: I6J59_15100.
* Glycine <=> L-Serine. 5,10-Methylenetetrahydrofolate + Glycine + H2O <=> Tetrahydrofolate + L-Serine (R00945, EC 2.1.2.1). Catalysed by glycine hydroxymethyltransferase: I6J59_10710.
* L-Serine => Pyruvate. L-Serine <=> Pyruvate + Ammonia (R00220, EC 4.3.1.17). Catalysed by L-serine dehydratase: I6J59_13480.
* L-Histidinol => L-Histidine. L-Histidinol + 2 NAD+ + H2O <=> L-Histidine + 2 NADH + 2 H+ (R01158, EC 1.1.1.23). Catalysed by histidinol dehydrogenase: hisD.
* L-Leucine <=> 4-Methyl-2-oxopentanoate. L-Leucine + 2-Oxoglutarate <=> 4-Methyl-2-oxopentanoate + L-Glutamate (R01090, EC 2.6.1.42). Catalysed by branched-chain amino acid aminotransferase: I6J59_12190.

Modules complete in this genome
* Lysine biosynthesis, DAP dehydrogenase pathway, aspartate => lysine (M00526)
* Histidine biosynthesis, PRPP => histidine (M00026)
* Glycolysis, core module involving three-carbon compounds (M00002)
* PRPP biosynthesis, ribose-5P => PRPP (M00005)
* Pentose phosphate pathway, non-oxidative phase, fructose-6P => ribose-5P (M00007)
* Arginine biosynthesis, ornithine => arginine (M00844)
